NAD de novo biosynthesis I (from aspartate) in Streptococcus gordonii str. Challis substr. CH1
Subsystem of Generated by homology with MetaCyc database (JunGeng/Microbiota-D3), a genome-scale metabolic model of Streptococcus gordonii str. Challis substr. CH1. It holds 3 reactions and 2 genes.

1. nicotinate mononucleotide adenylyltransferase;nicotinate-mononucleotide adenylyltransferase;nicotinamide mononucleotide adenylyltransferase;nicotinate nucleotide adenylyltransferase, EC 2.7.7.18
   ATP + beta-nicotinate D-ribonucleotide + H+ -> nicotinate adenine dinucleotide + diphosphate  (system)
   Genes: WP_008808454.1

2. NAD+ synthetase, NH3-dependent, EC 6.3.1.5
   ammonium + ATP + nicotinate adenine dinucleotide -> AMP + NAD+ + diphosphate + H+  (system)
   Genes: WP_012000079.1

3. glutamine-dependent NAD(+) synthetase;glutamine-dependent NAD synthase;NAD synthetase (glutamine dependent);NAD+ synthetase, glutamine dependent, EC 6.3.5.1
   ATP + nicotinate adenine dinucleotide + L-glutamine + H2O -> AMP + L-glutamate + NAD+ + diphosphate + H+  (system)
   Genes: WP_012000079.1

Genes: WP_008808454.1, WP_012000079.1